One subsystem of Generated by getModelFromHomology using iTO977 and KEGG (ModelSEED/ModelSEEDDatabase), a genome-scale metabolic model of an organism or community that the file does not name: 54 reactions.

reaction | equation | compartment | EC | gene rule | PMID
Adenylate kinase cytosolic | ATP + AMP ⇌ 2 ADP | cytoplasm | 2.7.4.3 | - | -
Adenylate kinase cytosolic | AMP + GTP ⇌ ADP + GDP | cytoplasm | 2.7.4.3 | - | -
Adenylate kinase 2 | ATP + AMP ⇌ 2 ADP | mitochondrion | 2.7.4.3 | - | -
Adenylate kinase 2 | AMP + GTP ⇌ ADP + GDP | mitochondrion | 2.7.4.3 | - | -
AMP deaminase | AMP → D-ribose 5-phosphate + adenine | cytoplasm | 3.5.4.7 | - | -
Purine nucleoside phosphorylase | phosphate + deoxyadenosine ⇌ adenine + 2-deoxyribose 1-phosphate | cytoplasm | 2.4.2.1 | - | -
Purine nucleoside phosphorylase | adenine + D-ribose 1-phosphate ⇌ phosphate + adenosine | cytoplasm | 2.4.2.1 | - | -
Uridine nucleosidase | adenosine → adenine + D-ribose | cytoplasm | 3.2.2.3 | - | -
Adenine phosphoribosyltransferase 1 | 5-phospho-alpha-D-ribose 1-diphosphate + adenine → AMP + diphosphate | cytoplasm | 2.4.2.7 | - | -
Adenosine kinase | ATP + adenosine → ADP + AMP | cytoplasm | 2.7.1.20 | - | -
Purine nucleoside phosphorylase | phosphate + deoxyinosine ⇌ hypoxanthine + 2-deoxyribose 1-phosphate | cytoplasm | 2.4.2.1 | - | -
Hypoxanthine-guanine phosphoribosyltransferase | 5-phospho-alpha-D-ribose 1-diphosphate + hypoxanthine → diphosphate + IMP | cytoplasm | 2.4.2.8 | - | -
5'-nucleotidase | IMP → phosphate + inosine | cytoplasm | 3.1.3.5 | - | -
Purine nucleoside phosphorylase | hypoxanthine + D-ribose 1-phosphate ⇌ phosphate + inosine | cytoplasm | 2.4.2.1 | - | -
Purine nucleoside phosphorylase | phosphate + deoxyguanosine ⇌ guanine + 2-deoxyribose 1-phosphate | cytoplasm | 2.4.2.1 | - | -
Hypoxanthine-guanine phosphoribosyltransferase | 5-phospho-alpha-D-ribose 1-diphosphate + guanine → diphosphate + GMP | cytoplasm | 2.4.2.8 | - | -
5'-nucleotidase | GMP → phosphate + guanosine | cytoplasm | 3.1.3.5 | - | -
Purine nucleoside phosphorylase | guanine + D-ribose 1-phosphate ⇌ phosphate + guanosine | cytoplasm | 2.4.2.1 | - | -
Uridine nucleosidase | guanosine → guanine + D-ribose | cytoplasm | 3.2.2.3 | - | -
Ribonucleoside-diphosphate reductase large chain 1 | ADP + thioredoxin dithiol → thioredoxin disulfide + dADP | cytoplasm | 1.17.4.1 | - | -
Nucleoside diphosphate kinase | ATP + dADP ⇌ ADP + dATP | cytoplasm | 2.7.4.6 | - | -
Adenylate kinase, dAMP kinase | ATP + dAMP ⇌ ADP + dADP | cytoplasm | 2.7.4.11 | - | -
Ribonucleoside-diphosphate reductase large chain 1 | GDP + thioredoxin dithiol → thioredoxin disulfide + dGDP | cytoplasm | 1.17.4.1 | - | -
Nucleoside diphosphate kinase | ATP + dGDP ⇌ ADP + dGTP | cytoplasm | 2.7.4.6 | - | -
Nucleoside triphosphatase | dGTP → 3 phosphate + deoxyguanosine | cytoplasm | 3.6.1.- | - | -
Ribonucleoside-diphosphate reductase large chain 1 | CDP + thioredoxin dithiol → thioredoxin disulfide + dCDP | cytoplasm | 1.17.4.1 | - | -
Nucleoside diphosphate kinase | ATP + dCDP ⇌ ADP + dCTP | cytoplasm | 2.7.4.6 | - | -
Deoxycytidylate deaminase | dCTP ⇌ NH3 + dUTP | cytoplasm | 3.5.4.12 | - | -
Nucleoside diphosphate kinase | ATP + dUDP ⇌ ADP + dUTP | cytoplasm | 2.7.4.6 | - | -
Ribonucleoside-diphosphate reductase large chain 1 | UDP + thioredoxin dithiol → thioredoxin disulfide + dUDP | cytoplasm | 1.17.4.1 | - | -
Uridylate kinase | ATP + dUMP ⇌ ADP + dUDP | cytoplasm | 2.7.4.9 | - | -
Xanthine phosphoribosyltransferase 1 | 5-phospho-alpha-D-ribose 1-diphosphate + xanthine → diphosphate + xanthosine 5'-phosphate | cytoplasm | 2.4.2.- | - | -
5'-nucleotidase | xanthosine 5'-phosphate → phosphate + xanthosine | cytoplasm | 3.1.3.5 | - | -
Purine nucleoside phosphorylase | D-ribose 1-phosphate + xanthine ⇌ phosphate + xanthosine | cytoplasm | 2.4.2.1 | - | -
Nucleoside diphosphate kinase | ATP + UDP ⇌ ADP + UTP | cytoplasm | 2.7.4.6 | - | -
Ribonucleoside-triphosphate reductase | UTP + thioredoxin dithiol → dUTP + thioredoxin disulfide | cytoplasm | 1.17.4.2 | - | -
Nucleoside diphosphate kinase | ATP + CDP ⇌ ADP + CTP | cytoplasm | 2.7.4.6 | - | -
Ribonucleoside-triphosphate reductase | CTP + thioredoxin dithiol → dCTP + thioredoxin disulfide | cytoplasm | 1.17.4.2 | - | -
Nucleoside diphosphate kinase | ATP + dTDP ⇌ ADP + dTTP | cytoplasm | 2.7.4.6 | - | -
Nucleoside diphosphate kinase | ATP + GDP ⇌ ADP + GTP | cytoplasm | 2.7.4.6 | - | -
Uridine phosphorylase | phosphate + uridine ⇌ uracil + D-ribose 1-phosphate | cytoplasm | 2.4.2.3 | - | -
CMP glycosylase | CMP → D-ribose 5-phosphate + cytosine | cytoplasm | 3.2.2.10 | - | -
5'-nucleotidase | dUMP → phosphate + deoxyuridine | cytoplasm | 3.1.3.5 | - | -
5'-nucleotidase | dTMP → phosphate + thymidine | cytoplasm | 3.1.3.5 | - | -
5'-nucleotidase | dAMP → phosphate + deoxyadenosine | cytoplasm | 3.1.3.5 | - | -
5'-nucleotidase | dGMP → phosphate + deoxyguanosine | cytoplasm | 3.1.3.5 | - | -
5'-nucleotidase | dCMP → phosphate + deoxycytidine | cytoplasm | 3.1.3.5 | - | -
5'-nucleotidase | CMP → phosphate + cytidine | cytoplasm | 3.1.3.5 | - | -
5'-nucleotidase | AMP → phosphate + adenosine | cytoplasm | 3.1.3.5 | - | -
Ribonucleoside-triphosphate reductase | ATP + thioredoxin dithiol → thioredoxin disulfide + dATP | cytoplasm | 1.17.4.2 | - | -
Ribonucleoside-triphosphate reductase | GTP + thioredoxin dithiol → thioredoxin disulfide + dGTP | cytoplasm | 1.17.4.2 | - | -
Nucleoside triphosphatase | GTP → 3 phosphate + guanosine | cytoplasm | 3.6.1.- | - | -
Adenylate kinase cytosolic | AMP + ITP ⇌ ADP + IDP | cytoplasm | 2.7.4.3 | - | -
Nucleoside diphosphate kinase | ATP + IDP ⇌ ADP + ITP | cytoplasm | 2.7.4.6 | - | -

Subsystem: Salvage pathways